One subsystem of KBase model GCF_000172635.2, a genome-scale metabolic model of Alteromonas macleodii ATCC 27126: 6 reactions and 7 genes.
The model file names no subsystems; reactions are grouped by the subsystem or pathway that their identifiers have in BiGG, VMH, KEGG or MetaCyc, so a group may be only a fragment of its pathway.

1. dTTP:alpha-D-glucose-1-phosphate thymidylyltransferase, EC 2.7.7.24
   Glucose-1-phosphate + TTP <-> PPi + dTDPglucose  (cytosol)
   Genes: MASE_RS16555
   KEGG R02328

2. dTDPglucose 4,6-hydro-lyase, EC 4.2.1.46
   dTDPglucose -> H2O + dTDP-4-oxo-6-deoxy-D-glucose  (cytosol)
   Genes: MASE_RS16540 and MASE_RS13040
   KEGG R06513

3. dTDP-4-dehydro-6-deoxy-D-glucose 3,5-epimerase, EC 5.1.3.13
   dTDP-4-oxo-6-deoxy-D-glucose <-> dTDP-4-oxo-L-rhamnose  (cytosol)
   Genes: MASE_RS16550
   KEGG R06514

4. dTDP-6-deoxy-L-mannose:NADP+ 4-oxidoreductase, EC 1.1.1.133
   NADP + dTDP-rhamnose <-> NADPH + H+ + dTDP-4-oxo-L-rhamnose  (cytosol)
   Genes: MASE_RS16545
   KEGG R02777

5. 1D-myo-Inositol 3-phosphate phosphohydrolase, EC 3.1.3.25
   H2O + Inositol 3-phosphate -> Phosphate + L-Inositol  (cytosol)
   Genes: MASE_RS12900
   KEGG R01187

6. ATP:D-glucose 6-phosphotransferase, EC 2.7.1.1, 2.7.1.2
   ATP + D-Glucose <-> ADP + H+ + D-glucose-6-phosphate  (cytosol)
   Genes: MASE_RS11160
   KEGG R00299

Genes: MASE_RS16550, MASE_RS16540, MASE_RS13040, MASE_RS16555, MASE_RS12900, MASE_RS11160, MASE_RS16545

Subsystem: Streptomycin biosynthesis